AGORA2 Escherichia coli O32 H37 str P4: CoA synthesis
Organism: Escherichia coli O32 H37 str P4
12 reactions and 10 genes.

1. 3-methyl-2-oxobutanoate hydroxymethyltransferase (MOHMT), EC 2.1.2.11
   3-methyl-2-oxobutanoate + H2O + 5,10-Methylenetetrahydrofolate → 2-Dehydropantoate + 5,6,7,8-Tetrahydrofolate  (cytosol)
   Genes: 1167694.3.2693.peg

2. 2-dehydropantoate 2-reductase (DPR), EC 1.1.1.169
   2-Dehydropantoate + H+ + NADPH → NADP+ + (R)-Pantoate  (cytosol)
   Genes: 1167694.3.3037.peg

3. pantothenate synthase (PANTS), EC 6.3.2.1
   beta-alanine + ATP + (R)-Pantoate → AMP + H+ + (R)-Pantothenate + Diphosphate  (cytosol)
   Genes: 1167694.3.2694.peg

4. Pantothenate Kinase (PNTK), EC 2.7.1.33
   ATP + (R)-Pantothenate → D-4-Phosphopantothenate + ADP + H+  (cytosol)
   Genes: 1167694.3.4783_7.peg

5. Phosphopantothenate-Cysteine Ligase (PPNCL3), EC 6.3.2.-, 6.3.2.5
   D-4-Phosphopantothenate + ATP + L-cysteine → N-((R)-4-Phosphopantothenoyl)-L-cysteine + AMP + H+ + Diphosphate  (cytosol)
   Genes: UWO_RS13635

6. Phosphopantothenoylcysteine Decarboxylase (PPCDC), EC 4.1.1.36
   N-((R)-4-Phosphopantothenoyl)-L-cysteine + H+ → CO2 + Pantetheine 4-phosphate  (cytosol)
   Genes: 1167694.3.1880.peg

7. Phosphopantetheine Adenylyltransferase (Ec 2.7.7.3) (PTPAT)
   ATP + H+ + Pantetheine 4-phosphate → Dephospho-CoA + Diphosphate  (cytosol)
   Genes: 1167694.3.1875_15.peg

8. Dephospho Coenzyme A Kinase (DPCOAK), EC 2.7.1.24
   ATP + Dephospho-CoA → ADP + CoA + H+  (cytosol)
   Genes: 1167694.3.2725_12.peg

9. ATP:Pantothenate 4-Phosphotransferase (r0578), EC 2.7.1.33
   ATP + pantetheine ⇌ ADP + H+ + Pantetheine 4-phosphate  (cytosol)
   Genes: 1167694.3.4783_7.peg

10. (R)-4-Phosphopantothenate:L-Cysteine Ligase Ec:6.3.2.5 (r0671)
   D-4-Phosphopantothenate + CTP + L-cysteine → N-((R)-4-Phosphopantothenoyl)-L-cysteine + CMP + H+ + Diphosphate  (cytosol)
   Genes: 1167694.3.1880.peg

11. acyl-carrier protein synthase (ACPS1), EC 2.7.8.7
   apoprotein + CoA → acyl carrier protein + H+ + adenosine 3,5-bismonophosphate(4-)  (cytosol)
   Genes: UWO_RS15725

12. [acyl-carrier-protein] phosphodiesterase (ACPpds), EC 3.1.4.14
   acyl carrier protein + H2O → apoprotein + H+ + Pantetheine 4-phosphate  (cytosol)
   Genes: UWO_RS08095

Genes: UWO_RS15725, UWO_RS08095, 1167694.3.2725_12.peg, 1167694.3.3037.peg, 1167694.3.2693.peg, 1167694.3.2694.peg, 1167694.3.4783_7.peg, 1167694.3.1880.peg, UWO_RS13635, 1167694.3.1875_15.peg